phosphatidylethanolamine biosynthesis II in Phytophthora infestans
Subsystem of 16bestgem Phytophthora infestans, a genome-scale metabolic model of Phytophthora infestans. It holds 3 reactions and 8 genes.

1. ATP:ethanolamine O-phosphotransferase
   ethanolamine + ATP => H+ + O-phosphoethanolamine + ADP  (cytosol)
   Genes: (PITG_17003T0) or (PITG_06430T0) or (PITG_09415T0)

2. CTP:ethanolamine-phosphate cytidylyltransferase
   H+ + O-phosphoethanolamine + CTP => CDP-ethanolamine + diphosphate  (cytosol)
   Genes: PITG_17262T0

3. ethanolaminephosphotransferase
   a 1,2-diacyl-sn-glycerol + CDP-ethanolamine => a phosphatidylethanolamine + CMP + H+  (cytosol)
   Genes: (PITG_12106T0) or (PITG_02842T0 and PITG_18007T0) or (PITG_02017T0) or (PITG_02842T0) or (PITG_18007T0)

Genes: PITG_17262T0, PITG_17003T0, PITG_06430T0, PITG_09415T0, PITG_12106T0, PITG_02842T0, PITG_18007T0, PITG_02017T0